Cardiolipin Biosynthesis CL(18:1(9Z)/14:0/22:5(7Z,10Z,13Z,16Z,19Z)/16:0) (SMP0651893)

Organism: Rattus norvegicus
Category: Metabolite Pathway / Metabolic
Propagated by homology from SMP0214012

Description:
Cardiolipin (CL) is an important component of the inner mitochondrial membrane where it constitutes about 20% of the total lipid composition. It is essential for the optimal function of numerous enzymes that are involved in mitochondrial energy metabolism (Wikipedia). Cardiolipin biosynthesis occurs mainly in the mitochondria, but there also exists an alternative synthesis route for CDP-diacylglycerol that takes place in the endoplasmic reticulum. This second route may supplement this pathway. All membrane-localized enzymes are coloured dark green in the image. First, dihydroxyacetone phosphate (or glycerone phosphate) from glycolysis is used by the cytosolic enzyme glycerol-3-phosphate dehydrogenase [NAD(+)] to synthesize sn-glycerol 3-phosphate. Second, the mitochondrial outer membrane enzyme glycerol-3-phosphate acyltransferase esterifies an acyl-group to the sn-1 position of sn-glycerol 3-phosphate to form 1-acyl-sn-glycerol 3-phosphate (lysophosphatidic acid or LPA). Third, the enzyme 1-acyl-sn-glycerol-3-phosphate acyltransferase converts LPA into phosphatidic acid (PA or 1,2-diacyl-sn-glycerol 3-phosphate) by esterifying an acyl-group to the sn-2 position of the glycerol backbone. PA is then transferred to the inner mitochondrial membrane to continue cardiolipin synthesis. Fourth, magnesium-dependent phosphatidate cytidylyltransferase catalyzes the conversion of PA into CDP-diacylglycerol. Fifth, CDP-diacylglycerol--glycerol-3-phosphate 3-phosphatidyltransferase synthesizes phosphatidylglycerophosphate (PGP). Sixth, phosphatidylglycerophosphatase and protein-tyrosine phosphatase dephosphorylates PGP to form phosphatidylglycerol (PG). Last, cardiolipin synthase catalyzes the synthesis of cardiolipin by transferring a phosphatidyl group from a second CDP-diacylglycerol to PG. It requires a divalent metal cation cofactor.

References:
PMID 15057822, PMID 22673903, PMID 15489334, PMID 15632090